Vitamin B12 metabolism in Bacteroides ovatus ATCC 8483
Subsystem of AGORA 1.03 Bacteroides ovatus ATCC 8483, a genome-scale metabolic model of Bacteroides ovatus ATCC 8483. It holds 10 reactions and 5 genes.

1. Cobinamide adenyltransferase (CBIAT), EC 2.5.1.17
   ATP + Cobinamide + H+ ⇌ Adenosyl cobinamide + triphosphate(5-)  (cytosol)
   Genes: 411476.11.peg.707

2. Adenosyl cobinamide kinase (ADOCBIK), EC 2.7.1.156
   Adenosyl cobinamide + ATP → Adenosyl cobinamide phosphate + ADP + H+  (cytosol)
   Genes: 411476.11.peg.2755 and 411476.11.peg.2756

3. Adenosyl cobinamide phosphate guanyltransferase (ACBIPGT), EC 2.7.7.62
   Adenosyl cobinamide phosphate + GTP + H+ → Adenosine-GDP-cobinamide + Diphosphate  (cytosol)
   Genes: 411476.11.peg.2755 and 411476.11.peg.2756

4. Adenosylcobalamin 5-phosphate synthase (ADOCBLS), EC 2.7.8.26
   Adenosine-GDP-cobinamide + N1-(alpha-D-ribosyl)-5,6-dimethylbenzimidazole → Adenosylcobalamin + GMP + H+  (cytosol)
   Genes: 411476.11.peg.2753

5. cob(I)alamin adenosyltransferase (CBLAT), EC 2.5.1.17
   ATP + Cob(I)alamin + H+ ⇌ Adenosylcobalamin + triphosphate(5-)  (cytosol)
   Genes: 411476.11.peg.707

6. Adenosyl cobinamide kinase (GTP) (ADOCBIK2)
   Adenosyl cobinamide + GTP → Adenosyl cobinamide phosphate + GDP + H+  (cytosol)
   Genes: 411476.11.peg.2755 and 411476.11.peg.2756

7. Oxygen Independent coproporphyrinogen-III oxidase (CPPPGO2), EC 1.3.98.3, 1.3.99.22
   2 S-Adenosyl-L-methionine + Coproporphyrinogen III → 2 CO2 + 2 5-Deoxyadenosine + 2 L-methionine + Protoporphyrinogen IX  (cytosol)

8. protoporphyrinogen oxidase (anaerobic) (PPPGO3), EC 1.3.3.4
   3 Fumarate + Protoporphyrinogen IX → Protoporphyrin + 3 Succinate  (cytosol)

9. cob(I)yrinic acid a,c-diamide adenosyltransferase (CYRDAAT), EC 2.5.1.17
   ATP + Cob(I)yrinate a,c diamide + H+ → Adenosyl cobyrinate diamide + triphosphate(5-)  (cytosol)
   Genes: 411476.11.peg.707

10. alpha-ribazole 5-phosphate phosphatase (RZ5PP), EC 3.1.3.73
   N1-(5-Phospho-alpha-D-ribosyl)-5,6-dimethylbenzimidazole + H2O → phosphate + N1-(alpha-D-ribosyl)-5,6-dimethylbenzimidazole  (cytosol)
   Genes: 411476.11.peg.2752

Genes: 411476.11.peg.2755, 411476.11.peg.2756, 411476.11.peg.2753, 411476.11.peg.707, 411476.11.peg.2752